Citric acid cycle in Cutibacterium acnes HL063PA2
Subsystem of AGORA2 Cutibacterium acnes HL063PA2, a genome-scale metabolic model of Cutibacterium acnes HL063PA2, version 2.01. It holds 21 reactions and 22 genes.

1. aconitase (half-reaction A, Citrate hydro-lyase) (ACONTa), EC 4.2.1.3
   Citrate ⇌ cis-Aconitate + Water  (cytosol)
   Genes: unknown gene and (HMPREF9612_RS01650 or WP_002517957.1)

2. aconitase (half-reaction B, Isocitrate hydro-lyase) (ACONTb), EC 4.2.1.3
   cis-Aconitate + Water ⇌ Isocitrate  (cytosol)
   Genes: unknown gene and (WP_002517957.1 or HMPREF9612_RS01650)

3. Isocitrate Dehydrogenase (NADP) (ICDHy), EC 1.1.1.42
   Isocitrate + Nicotinamide adenine dinucleotide phosphate → 2-Oxoglutarate + Carbon dioxide + Nicotinamide adenine dinucleotide phosphate - reduced  (cytosol)
   Genes: 765114.3.1480_10.peg or 765114.3.1480_10.peg

4. 2-oxoglutarate synthase (rev) (OOR2r), EC 1.2.7.3
   Carbon dioxide + Reduced ferredoxin + Succinyl-CoA ⇌ 2-Oxoglutarate + Coenzyme A + Oxidized ferredoxin + proton  (cytosol)
   Genes: 765114.3.1310_15.peg

5. 2-oxoglutarate dehydrogenase (r0163c), EC 1.2.4.2
   2-Oxoglutarate + proton + Thiamine diphosphate → 3-Carboxy-1-hydroxypropyl-ThPP + Carbon dioxide  (cytosol)
   Genes: 765114.3.2279_11.peg

6. 3-Carboxy-1-hydroxypropyl-ThPP:lipoamide (3CARLPDH), EC 1.2.4.2
   3-Carboxy-1-hydroxypropyl-ThPP + lipoamide ⇌ S-Succinyldihydrolipoamide + Thiamine diphosphate  (cytosol)
   Genes: 765114.3.2279_11.peg

7. Oxaloacetate synthase, reversible (OAASr), EC 2.3.3.1, 2.3.3.3, 4.1.3.7
   Citrate + Coenzyme A + proton ⇌ Acetyl-CoA + Water + Oxaloacetate  (cytosol)
   Genes: 765114.3.210.peg or 765114.3.521.peg

8. Malate Dehydrogenase (MDH), EC 1.1.1.299, 1.1.1.37
   L-malate + Nicotinamide adenine dinucleotide ⇌ proton + Nicotinamide adenine dinucleotide - reduced + Oxaloacetate  (cytosol)
   Genes: 765114.3.1476_38.peg

9. ITP oxaloacetate carboxy lyase adding ITP phosphoenolpyruvate forming, irreversible (OAACLi)
   ITP(3-) + Oxaloacetate → Carbon dioxide + IDP(3-) + Phosphoenolpyruvate  (cytosol)
   Genes: HMPREF9612_RS01000

10. phosphoenolpyruvate carboxykinase (PPCKr), EC 4.1.1.49
   ATP + Oxaloacetate ⇌ ADP + Carbon dioxide + Phosphoenolpyruvate  (cytosol)

11. succinate dehyrdogenase (SUCD4), EC 1.3.99.1
   Flavin adenine dinucleotide reduced + Ubiquinone-8 ⇌ Flavin adenine dinucleotide oxidized + Ubiquinol-8  (cytosol)
   Genes: HMPREF9612_RS02185 and (HMPREF9612_RS02190 or HMPREF9612_RS10095)

12. fumarate reductase (FRD2), EC 1.3.99.1
   Fumarate + Menaquinol 8 → Menaquinone 8 + Succinate  (cytosol)
   Genes: 765114.3.1960_22.peg or 765114.3.1961_23.peg

13. succinate dehydrogenase (irreversible) (menaquinone8) (SUCDimq)
   Menaquinone 8 + Succinate → Fumarate + Menaquinol 8  (cytosol)
   Genes: 765114.3.1959_30.peg or 765114.3.224_28.peg or 765114.3.226_30.peg

14. fumarate reductase (FRD3), EC 1.3.99.1
   2-Demethylmenaquinol 8 + Fumarate → 2-Demethylmenaquinone 8 + Succinate  (cytosol)
   Genes: 765114.3.1960_22.peg or 765114.3.1961_23.peg

15. succinate dehydrogenase (SUCD1i)
   Flavin adenine dinucleotide oxidized + Succinate → Flavin adenine dinucleotide reduced + Fumarate  (cytosol)

16. fumarate reductase (FRD7), EC 1.3.99.1
   Fumarate + Ubiquinol-8 → Ubiquinone-8 + Succinate  (cytosol)

17. succinate dehydrogenase (irreversible) (SUCDi), EC 1.3.5.2
   Ubiquinone-8 + Succinate → Fumarate + Ubiquinol-8  (cytosol)
   Genes: 765114.3.1959_30.peg or 765114.3.224_28.peg or 765114.3.226_30.peg

18. Fumarase (FUM), EC 4.2.1.2
   Fumarate + Water ⇌ L-malate  (cytosol)
   Genes: 765114.3.642_36.peg

19. malic enzyme (NAD) (ME1), EC 1.1.1.38
   L-malate + Nicotinamide adenine dinucleotide → Carbon dioxide + Nicotinamide adenine dinucleotide - reduced + Pyruvate  (cytosol)
   Genes: HMPREF9612_RS06265 or HMPREF9612_RS02480

20. succinyl-CoA synthetase (ADP-forming) (SUCOAS), EC 6.2.1.5
   ATP + Coenzyme A + Succinate ⇌ ADP + hydrogenphosphate + Succinyl-CoA  (cytosol)
   Genes: 765114.3.1460_21.peg or 765114.3.1461_20.peg

21. succinyl-CoA:enzyme N6-(dihydrolipoyl)lysine S-succinyltransferase, irreversible (r0556ci)
   dihydrolipoamide + Succinyl-CoA → S-Succinyldihydrolipoamide + Coenzyme A  (cytosol)
   Genes: 765114.3.2279_11.peg

Genes: 765114.3.2279_11.peg, HMPREF9612_RS01650, WP_002517957.1, 765114.3.1960_22.peg, 765114.3.1961_23.peg, 765114.3.642_36.peg, 765114.3.1480_10.peg, 765114.3.1476_38.peg, HMPREF9612_RS06265, HMPREF9612_RS02480, HMPREF9612_RS01000, 765114.3.210.peg, 765114.3.521.peg, 765114.3.1310_15.peg, HMPREF9612_RS02185, HMPREF9612_RS02190, HMPREF9612_RS10095, 765114.3.1959_30.peg, 765114.3.224_28.peg, 765114.3.226_30.peg, 765114.3.1460_21.peg, 765114.3.1461_20.peg